2702.457 (emmamglass/bacterialvaginosis_interactions), a genome-scale metabolic model of Gardnerella vaginalis: subsystems with one or two reactions
The model file names no subsystems; reactions are grouped by the subsystem or pathway that their identifiers have in BiGG, VMH, KEGG or MetaCyc, so a group may be only a fragment of its pathway.
The model names genes by KEGG entries, such as cthm:CFE_0172. These are probably homologs, not this organism's own genes.

- CO2 + Reducedferredoxin + 3 H+ <-> CO + Oxidizedferredoxin + H2O in the cytosol. carbon-monoxide,water:ferredoxin oxidoreductase (EC 1.2.7.4), encoded by cthm:CFE_0172.
- H4MPT + L-Serine <-> 5,10-Methylenetetrahydromethanopterin + H2O + Glycine in the cytosol. 5,10-methylenetetrahydromethanopterin:glycine hydroxymethyltransferase (EC 2.1.2.-, 2.1.2.1), encoded by emt:CPZ25_004365.
Subsystem: Methane metabolism

- BIOT + ATP -> Biotinyl-5-AMP + PPi in the cytosol. Biotin:CoA ligase (AMP-forming) (EC 6.2.1.11, 6.3.4.10, 6.3.4.11), encoded by dga:DEGR_01000 or gva:HMPREF0424_1201 or wci:WS105_0555.
- Apo-[carboxylase] + Biotinyl-5-AMP <-> Holo-[carboxylase] + AMP + 2 H+ in the cytosol. Biotinyl-5'-AMP:apo-[carboxylase] ligase (AMP-forming) (EC 6.3.4.10, 6.3.4.11, 6.3.4.15), encoded by dga:DEGR_01000 or gva:HMPREF0424_1201 or wci:WS105_0555.
Subsystem: Biotin metabolism

- Molybdopterin + ATP <-> 5'-O-{[({[(5aR,8R,9aR)-2-amino-4-oxo-6-sulfanyl-7-sulfido-3,5,5a,8,9a,10-hexahydro-4H-pyrano[3,2-g]pteridin-8-yl]methoxy}phosphinato)oxy]phosphinato}adenosine + PPi in the cytosol. ATP:molybdopterin adenylyltransferase (EC 2.7.7.75), encoded by bbay:A4V04_07180.
- Molybdate + H+ + 5'-O-{[({[(5aR,8R,9aR)-2-amino-4-oxo-6-sulfanyl-7-sulfido-3,5,5a,8,9a,10-hexahydro-4H-pyrano[3,2-g]pteridin-8-yl]methoxy}phosphinato)oxy]phosphinato}adenosine <-> Mo-molybdopterin + H2O + AMP in the cytosol. Adenylyl-Molybdopterin:Molybdate Molybdate Transferase (Amp-Forming) (EC 2.10.1.1), encoded by aai:AARI_04680 or iva:Isova_2221.
Subsystem: molybdenum cofactor biosynthesis

- Carbamate + ATP <-> ADP + Carbamoylphosphate in the cytosol. ATP:carbamate phosphotransferase (EC 2.7.2.2), encoded by haxi:HAALTHF_04080n or gva:HMPREF0424_0918 or gva:HMPREF0424_0917.
Subsystem: Nitrogen metabolism

- UDP-galactose <-> UDP-D-galacto-1,4-furanose in the cytosol. UDP-D-galactopyranose furanomutase (EC 5.4.99.9), encoded by gva:HMPREF0424_1179 or lacy:A4V08_23345.
- Sucrose + H2O <-> D-Fructose + ALPHA-D-GLUCOSE in the cytosol. Sucrose Alpha-Glucohydrolase (EC 3.2.1.10, 3.2.1.20, 3.2.1.26), encoded by gwc:GWCH70_0704 or psn:Pedsa_0519 or gva:HMPREF0424_1332.
Subsystem: Galactose metabolism

- Acetyl-CoA + Acetoacetyl-CoA + H2O -> HMG-CoA + CoA + H+ in the cytosol. Hydroxymethylglutaryl Coa Synthase, Mitochondrial (EC 2.3.3.10, 4.1.3.5), encoded by gva:HMPREF0424_0359.
Subsystem: Synthesis and degradation of ketone bodies

- 10-Formyltetrahydrofolate + H2O <-> Formate + Tetrahydrofolate + H+ in the cytosol. Formyltetrahydrofolate Hydrolase (EC 3.5.1.10), encoded by hje:HacjB3_04890.
- 2-Phosphoglycolate + H2O -> Glycolate + Phosphate in the cytosol. Phosphoglycolate Phosphatase, Glyoxysomal (EC 3.1.3.18), encoded by gva:HMPREF0424_0795.
Subsystem: Glyoxylate and dicarboxylate metabolism

- Ala-Ala + UDP-N-acetylmuramoyl-L-alanyl-D-gamma-glutamyl-meso-2-6-diaminopimelate + ATP <-> UDP-N-acetylmuramoyl-L-alanyl-D-glutamyl-6-carboxy-L-lysyl-D-alanyl- D-alanine + ADP + Phosphate + H+ in the cytosol. UDP-N-acetylmuramoyl-L-alanyl-D-glutamyl-meso-2,6-diaminopimeloyl-D-alanyl-D-alanine synthetase (EC 6.3.2.10, 6.3.2.15), encoded by slac:SKTS_14590.
Subsystem: Lysine biosynthesis

- (4S,7R)-4-Isopropenyl-7-methyl-2-oxo-oxepanone + H2O -> (3S)-6-Hydroxy-3-isopropenyl-heptanoate + H+ in the cytosol. 4-isopropenyl-7-methyloxepan-2-one lactonohydrolase (EC 3.1.1.83), encoded by lmoi:VV02_08280.
Subsystem: Limonene and pinene degradation

- 2-Oxepanone + H2O -> 6-Hydroxyhexanoate + H+ in the cytosol. epsilon-Caprolactone lactonohydrolase (EC 3.1.1.-, 3.1.1.17), encoded by lmoi:VV02_08280.
Subsystem: Caprolactam degradation

- 2 Acetyl-CoA <-> CoA + Acetoacetyl-CoA in the cytosol. Acetyl-Coa C-Acyltransferase, Putative / 3-Ketoacyl-Coa Thiolase, Putative (EC 2.3.1.9), encoded by gva:HMPREF0424_0362.
- Hexadecanal + H2O + NAD <-> NADH + 2 H+ + Palmitate in the cytosol. Palmitaldehyde:NAD+ oxidoreductase (EC 1.2.1.48), no gene assigned.
Subsystem: Fatty Acid Degradation

- Butyryl-CoA + Acetyl-CoA <-> 3-Oxohexanoyl-CoA + CoA in the cytosol. Acetyl-Coa C-Acyltransferase, Putative / 3-Ketoacyl-Coa Thiolase, Putative (EC 2.3.1.16, 2.3.1.9), encoded by gva:HMPREF0424_0362.
Subsystem: Fatty acid elongation

- NADPH + FMN + H+ <-> FMNH2 + NADP in the cytosol. FMN reductase (EC 1.5.1.-, 1.5.1.29, 1.5.1.38), encoded by gvg:HMPREF0421_20229.
Subsystem: Butirosin and neomycin biosynthesis

- R-S-Cysteinylglycine + H2O <-> R-S-Alanine + Glycine in the cytosol. Cytosol Aminopeptidase (EC 3.4.11.1, 3.4.11.2, 3.4.11.23), encoded by gvh:HMPREF9231_0348.
- Cys-Gly + H2O <-> L-Cysteine + Glycine in the cytosol. L-cysteinylglycine dipeptidase (EC 3.4.11.1, 3.4.11.2, 3.4.11.23), encoded by gvh:HMPREF9231_0348.
Subsystem: Glutathione metabolism

- UTP + Glucose-1-phosphate <-> UDP-glucose + PPi in the cytosol. GALU (EC 2.7.7.9), encoded by gva:HMPREF0424_0790.
- L-ribulose-5-phosphate <-> D-Xylulose5-phosphate in the cytosol. L-ribulose-5-phosphate 4-epimerase (EC 5.1.3.4), no gene assigned.
Subsystem: Pentose and glucuronate interconversions

- Acrylamide + H2O -> Acrylate + NH3 in the cytosol. Acrylamidase (EC 3.5.1.4), encoded by lagg:B0E33_10030.
Subsystem: Styrene degradation

- 2-Phenylacetamide + H2O + H+ <-> PACT + NH3 in the cytosol. 2-phenylacetamide amidohydrolase (EC 3.5.1.4), encoded by lagg:B0E33_10030.
Subsystem: Phenylalanine metabolism

- Indole-3-acetamide + H2O -> Indoleacetate + NH3 in the cytosol. Indole Acetamide Hydrolase (EC 3.5.1.4), encoded by lagg:B0E33_10030.
Subsystem: Tryptophan metabolism

- Benzamide + H2O -> Benzoate + NH3 in the cytosol. Acylamide aminohydrolase (EC 3.5.1.4), encoded by lagg:B0E33_10030.
- 4-Hydroxybenzoate + H+ -> Phenol + CO2 in the cytosol. 4-Hydroxybenzoate Carboxy-Lyase (Phenol-Forming) (EC 4.1.1.61), no gene assigned.
Subsystem: Aminobenzoate degradation

- CoA + Pyruvate <-> Acetyl-CoA + Formate in the cytosol. Pyruvate Formate Lyase (EC 2.3.1.54), encoded by gvg:HMPREF0421_20633.
- H2O + Acetyl-CoA + Glyoxalate -> CoA + H+ + L-Malate in the cytosol. Acetyl-Coa:Glyoxylate C-Acetyltransferase (Thioester-Hydrolysing, Carboxymethyl-Forming) (EC 2.3.3.9, 4.1.3.2), no gene assigned.
Subsystem: Pyruvate metabolism

- Estrone 3-sulfate + H2O -> Estrone + Sulfate + H+ in the cytosol. Estrone 3-sulfate sulfohydrolase (EC 3.1.6.1, 3.1.6.2), encoded by vir:X953_15095.
Subsystem: Steroid hormone biosynthesis

- Aminofructose 6-phosphate + ribose-5-phosphate <-> Iminoerythrose 4-phosphate + Sedoheptulose7-phosphate in the cytosol. 1-deoxy-1-imino-D-erythrose 4-phosphate synthase (EC 2.2.1.1), encoded by apv:Apar_0129.
Subsystem: Biosynthesis of ansamycins

- GM2 + H2O <-> N-Acetyl-beta-D-galactosamine + GM3 in the cytosol. N-Acetyl-D-galactosaminyl-(N-acetylneuraminyl)-D-galactosyl-D- glucosylceramide N-acetylhexosaminohydrolase (EC 3.2.1.52), encoded by vig:BKP57_05100.
Subsystem: Glycosphingolipid biosynthesis - ganglio series

- Alkanesulfonate + O2 + FMNH2 <-> Sulfite + RCHO + H2O + FMN in the cytosol. alkanesulfonate, reduced-FMN:oxygen oxidoreductase (EC 1.14.14.5), encoded by pam:PANA_1376.
Subsystem: Sulfur metabolism

- L-Ascorbate + Protein N-pros-phosphohistidine <-> L-Ascorbate 6-phosphate + Protein histidine in the cytosol. rxn07486 (EC 2.7.1.69), encoded by gva:HMPREF0424_0633.
Subsystem: Ascorbate and aldarate metabolism

- Glu-tRNA(Gln) + H2O + ATP + L-Glutamine <-> Gln-tRNA(Gln) + ADP + Phosphate + L-Glutamate + H+ in the cytosol. Glu-Trna(Gln):L-Glutamine Amido-Ligase(Adp-Forming) (EC 6.3.5.7), encoded by gvg:HMPREF0421_20063.
- Asn-tRNA(Asn) + ADP + Phosphate + L-Glutamate + 2 H+ <-> Asp-tRNA(Asn) + H2O + ATP + L-Glutamine in the cytosol. Asp-tRNA(Asn):L-glutamine amido-ligase (ADP-forming) (EC 6.3.5.6), encoded by gvg:HMPREF0421_20063.
Subsystem: Aminoacyl-tRNA biosynthesis

- 6-Thioinosine 5'-monophosphate + H2O + NAD <-> 6-Thioxanthine 5'-monophosphate + NADH + H+ in the cytosol. 6-thioinosine 5'-monophosphate:NAD+ oxidoreductase (EC 1.1.1.205), encoded by gva:HMPREF0424_0814.
Subsystem: Drug metabolism - other enzymes

- Chloroacetic acid + H2O <-> Cl- + H+ + Glycolate in the cytosol. Chloroacetic acid halidohydrolase (EC 3.8.1.2, 3.8.1.3), encoded by gva:HMPREF0424_0848.
Subsystem: Chlorocyclohexane and chlorobenzene degradation

- L-Lysine + L-Tyrosine + L-2,4-Diaminobutyrate + 2 N5-formyl-N5-hydroxy-L-ornithine + 11 ATP + L-Glutamate + L-Arginine + 2 L-Serine + 2 L-Threonine <-> ferribactin + H2O + 11 PPi + 11 AMP + 22 H+ in the cytosol. rxn42091_c, no gene assigned.
- 2 N5-formyl-N5-hydroxy-L-ornithine + L-Glutamate + L-Lysine + L-Arginine + 2 L-Serine + L-Tyrosine + 2 L-Threonine + L-2,4-Diaminobutyrate <-> ferribactin + 12 H2O in the cytosol. RXN-11126, no gene assigned.
Subsystem: pyoverdine I biosynthesis

- H2O + 3-Methyl-2-oxobutanoate + 5,10-Methylenetetrahydromethanopterin <-> 2-Dehydropantoate + H4MPT in the cytosol. rxn46480_c (EC 2.1.2.11), no gene assigned.
Subsystem: phosphopantothenate biosynthesis III (archaebacteria)

- L-Threonine <-> 2-Aminobut-2-enoate + H2O in the cytosol. rxn45899_c, no gene assigned.
Subsystem: superpathway of branched chain amino acid biosynthesis

- Protocatechuate + H+ -> Catechol + CO2 in the cytosol. 3,4-Dihydroxybenzoate Carboxy-Lyase (Catechol-Forming) (EC 4.1.1.63), no gene assigned.
Subsystem: Benzoate degradation

- 2 H2O + Acetyl-CoA -> Glyoxalate + CoA + 5 H+ in the cytosol. RXN-2802, no gene assigned.
Subsystem: formaldehyde assimilation I (serine pathway)

- 8 NAD(P)+ + (2S)-2,3-bis{[(3R,7R,11R)-3,7,11,15-tetramethylhexadecyl]oxy}propyl phosphate <-> 2,3-Bis-O-(geranylgeranyl)glycerol 1-phosphate + 8 NADH-P-OR-NOP + 8 H+ in the cytosol. rxn46348_c (EC 1.3.1.101), no gene assigned.
- 16 Oxidized-ferredoxins + (2S)-2,3-bis{[(3R,7R,11R)-3,7,11,15-tetramethylhexadecyl]oxy}propyl phosphate <-> 16 H+ + 2,3-Bis-O-(geranylgeranyl)glycerol 1-phosphate + 16 Reduced-ferredoxins in the cytosol. rxn45744_c, no gene assigned.
Subsystem: archaetidylserine and archaetidylethanolamine biosynthesis

- Resveratrol + O2 -> p-Hydroxybenzaldehyde + Protocatechualdehyde in the cytosol. RXN-11899 (EC 1.13.11.-), no gene assigned.
Subsystem: resveratrol degradation

- Glycerol-3-phosphate + strcoa <-> CoA + 1-octadecanoyl-sn-glycerol 3-phosphate in the cytosol. Acyl-Coa:Sn-Glycerol-3-Phosphate 1-O-Acyltransferase (EC 2.3.1.15), no gene assigned.
Subsystem: superpathway of phospholipid biosynthesis I (bacteria)

- ABEE + 6-hydroxymethyl dihydropterin <-> Dihydropteroate + H2O in the cytosol. 2-Amino-4-hydroxy-6-hydroxymethyl-7,8-dihydropteridine:4- (EC 2.5.1.15), no gene assigned.
Subsystem: Folate biosynthesis

- O2 + 3 H+ + Anthranilate + NADH-P-OR-NOP <-> CO2 + NH3 + Catechol + NAD(P)+ in the cytosol. Anthranilate Hydroxylase (EC 1.14.12.1), no gene assigned.
Subsystem: indole-3-acetate degradation

- UDP-MurNAc + ATP + L-Alanine -> UDP-N-acetylmuramoyl-L-alanine + ADP + Phosphate + H+ in the cytosol. UDP-N-acetylmuramate:L-alanine ligase (ADP-forming) (EC 6.3.2.8), no gene assigned.
- UDP-N-acetylmuramoyl-L-alanine + ATP + D-Glutamate -> UDP-N-acetylmuramoyl-L-alanyl-D-glutamate + ADP + Phosphate + H+ in the cytosol. UDP-N-acetylmuramoyl-L-alanine:D-glutamate ligase(ADP-forming) (EC 6.3.2.9), no gene assigned.
Subsystem: D-Glutamine and D-glutamate metabolism

- N-Acetylmuramate + ATP <-> 2-acetamido-3-O-[(1R)-1-carboxylatoethyl]-2-deoxy-1-O-phosphonato-alpha-D-glucopyranose + ADP + H+ in the cytosol. rxn44831_c (EC 2.7.1.221), no gene assigned.
- UDP + 2-acetamido-3-O-[(1R)-1-carboxylatoethyl]-2-deoxy-1-O-phosphonato-alpha-D-glucopyranose <-> Phosphate + UDP-MurNAc in the cytosol. rxn45052_c (EC 2.7.7.99), no gene assigned.
Subsystem: anhydromuropeptides recycling II

- p-hydroxyphenylpyruvate + H+ + NADH-P-OR-NOP <-> (R)-3-(4-Hydroxyphenyl)lactate + NAD(P)+ in the cytosol. (R)-Aromatic Lactate Dehydrogenase (EC 1.1.1.222, 1.1.1.237), no gene assigned.
Subsystem: rosmarinic acid biosynthesis I

- 2 NO <-> N2 + O2 in the cytosol. R09996, no gene assigned.
Subsystem: nitrite-dependent anaerobic methane oxidation

- 2 Reduced-ferredoxins + 3 H+ + H2S + L-Aspartate4-semialdehyde <-> Homocysteine + 2 Oxidized-ferredoxins + H2O in the cytosol. rxn41427_c (EC 2.8.1.m), no gene assigned.
Subsystem: L-methionine biosynthesis IV (archaea)

- 16 H2O + 16 ATP + N2 + 8 Reduced-ferredoxins <-> H2 + 16 ADP + 16 Phosphate + 2 NH3 + 6 H+ + 8 Oxidized-ferredoxins in the cytosol. NITROGENASE-RXN (EC 1.18.6.1), no gene assigned.
Subsystem: nitrogen fixation I (ferredoxin)

- 3-Oxopropanoate + H2O + NAD <-> NADH + 2 H+ + Malonate in the cytosol. 3-Oxopropanoate:NAD+ oxidoreductase (EC 1.2.1.15), no gene assigned.
- L-Alanine + 3-Oxopropanoate <-> Pyruvate + beta-Alanine in the cytosol. L-Alanine:3-oxopropanoate aminotransferase (EC 2.6.1.18), no gene assigned.
Subsystem: beta-Alanine metabolism

- 2 H+ + 3 Malonyl-CoA + 4-Coumaroyl-CoA -> Isosalipurpol + 4 CoA + 3 CO2 in the cytosol. Malonyl-CoA:4-Coumaroyl-CoA malonyltransferase(cyclizing) (EC 2.3.1.74), no gene assigned.
Subsystem: Flavonoid biosynthesis

- (Z)-Phenylacetaldehyde oxime -> N-Benzylformamide in the cytosol. RXN-12065, no gene assigned.
Subsystem: prunasin and amygdalin biosynthesis

- H2O + H+ + dCMP <-> NH3 + dUMP in the cytosol. Dcmp Deaminase (EC 3.5.4.12), no gene assigned.
Subsystem: pyrimidine deoxyribonucleotides biosynthesis from CTP

- NAD + 2 H2 + 2 Oxidized-ferredoxins <-> NADH + 3 H+ + 2 Reduced-ferredoxins in the cytosol. bifurcating [FeFe] hydrogenase (EC 1.12.1.4), no gene assigned.
Subsystem: hydrogen production I

- (2R)-2-azaniumyl-4-{[(2R)-2-azaniumyl-2-carboxylatoethyl]sulfanyl}butanoate <-> L-Cysteine + 2-Aminobut-2-enoate in the cytosol. L-Cystathionine Cysteine-Lyase, no gene assigned.
Subsystem: L-cysteine biosynthesis III (from L-homocysteine)

- Undecaprenyl diphospho N-acetyl-glucosamine + UDP-N-acetyl-D-mannosamine <-> N-Acetyl-beta-D-mannosaminyl-1,4-N-acetyl-D- glucosaminyldiphosphoundecaprenol + UDP in the cytosol. Udp-N-Acetyl-D-Mannosamine:N-Acetyl-Beta-D-Glucosaminyldiphosphoundecaprenol Beta-1,4-N-Acetylmannosaminyltransferase (EC 2.4.1.187), no gene assigned.
Subsystem: poly(ribitol phosphate) wall teichoic acid biosynthesis I (B. subtilis)

- (E)-Cinnamate + Red-NADPH-Hemoprotein-Reductases + O2 <-> Flavin + H2O + H+ + 4-Coumarate in the cytosol. rxn47970_c (EC 1.14.14.91), no gene assigned.
Subsystem: suberin monomers biosynthesis

- 3 O2 + Heme + 3 Red-NADPH-Hemoprotein-Reductases <-> 3 H2O + CO + Biliverdin + Fe2+ + 3 Flavin in the cytosol. rxn48433_c (EC 1.14.14.18), no gene assigned.
Subsystem: heme degradation I

- fructoselysine + ATP <-> Fructoselysine 6-phosphate + ADP + H+ in the cytosol. rxn11510 (EC 2.7.1.-, 2.7.1.218), no gene assigned.
Subsystem: fructoselysine and psicoselysine degradation

- H2O + ATP + 7 H+ + N2 + 6 Reduced-flavodoxins <-> ADP + Phosphate + 2 NH3 + 6 Oxidized-flavodoxins in the cytosol. Reduced Flavodoxin:Dinitrogen Oxidoreductase (Atp-Hydrolysing) (EC 1.19.6.1), no gene assigned.
- 16 H2O + 16 ATP + N2 + 4 Reduced-flavodoxins <-> 16 ADP + 16 Phosphate + 2 NH3 + 6 H+ + H2 + 4 Oxidized-flavodoxins in the cytosol. rxn46323_c (EC 1.19.6.1), no gene assigned.
Subsystem: nitrogen fixation II (flavodoxin)

- H2O + NADP + p-Hydroxybenzaldehyde <-> NADPH + 2 H+ + 4-Hydroxybenzoate in the cytosol. 4-Hydroxybenzaldehyde:NADP+ oxidoreductase (EC 1.2.1.7), no gene assigned.
Subsystem: Toluene degradation

- (2R)-2-azaniumyl-4-{[(2R)-2-azaniumyl-2-carboxylatoethyl]sulfanyl}butanoate <-> Homocysteine + Dehydroalanine in the cytosol. rxn42332_c, no gene assigned.
Subsystem: L-methionine biosynthesis I

- H2O + 2 H+ + Citrulline <-> CO2 + NH3 + Ornithine in the cytosol. Citrullinase (EC 3.5.1.20), no gene assigned.
Subsystem: L-proline biosynthesis II (from arginine)

- UDP-N-acetylglucosamine + (2Z,6Z,10Z,14Z,18Z,22Z,26Z,30Z,34E,38E)-3,7,11,15,19,23,27,31,35,39,43-undecamethyltetratetraconta-2,6,10,14,18,22,26,30,34,38,42-undecaen-1-yl phosphate <-> UMP + Undecaprenyl diphospho N-acetyl-glucosamine in the cytosol. Weca (EC 2.7.8.33), no gene assigned.
Subsystem: enterobacterial common antigen biosynthesis

- 3 H+ + 3 Malonyl-CoA + 4-Coumaroyl-CoA -> Resveratrol + 4 CoA + 4 CO2 in the cytosol. Malonyl-CoA:4-coumaroyl-CoA malonyltransferase (cyclizing) (EC 2.3.1.95), no gene assigned.
Subsystem: Stilbenoid, diarylheptanoid and gingerol biosynthesis

- 2 Fe2+ [extracellular] <-> 2 Fe2+ [cytosol]. RXN-9458.ce, no gene assigned.
Subsystem: iron reduction and absorption